Carbon metabolism - Variovorax paradoxus EPS
KEGG pathway vpe01200
Organism: Variovorax paradoxus EPS (Prokaryotes > Bacteria > Betaproteobacteria > Variovorax)
Projected from a reference pathway through KEGG orthologs, so not all of it need apply to this organism.
Class: Pathway map

## Reductive pentose phosphate cycle (Calvin cycle) (module M00165, complete in this genome)
1. CO2 + D-Ribulose 1,5-bisphosphate => 3-Phospho-D-glycerate. D-Ribulose 1,5-bisphosphate + CO2 + H2O <=> 2 3-Phospho-D-glycerate (R00024, EC 4.1.1.39). Catalysed by ribulose-bisphosphate carboxylase large chain: Varpa_3601.
2. 3-Phospho-D-glycerate <=> 3-Phospho-D-glyceroyl phosphate. ATP + 3-Phospho-D-glycerate <=> ADP + 3-Phospho-D-glyceroyl phosphate (R01512, EC 2.7.2.3). Catalysed by phosphoglycerate kinase: Varpa_5822.
3. 3-Phospho-D-glyceroyl phosphate <=> D-Glyceraldehyde 3-phosphate. D-Glyceraldehyde 3-phosphate + Orthophosphate + NAD+ <=> 3-Phospho-D-glyceroyl phosphate + NADH + H+ (R01061, EC 1.2.1.12). Catalysed by glyceraldehyde 3-phosphate dehydrogenase (phosphorylating): Varpa_5973.
4. D-Glyceraldehyde 3-phosphate <=> Glycerone phosphate (R01015, EC 5.3.1.1). Catalysed by triosephosphate isomerase (TIM): Varpa_4027.
5. D-Glyceraldehyde 3-phosphate + Glycerone phosphate <=> D-Fructose 1,6-bisphosphate. D-Fructose 1,6-bisphosphate <=> Glycerone phosphate + D-Glyceraldehyde 3-phosphate (R01068, EC 4.1.2.13). Catalysed by fructose-bisphosphate aldolase, class I: Varpa_2645; fructose-bisphosphate aldolase, class II: Varpa_5817.
6. D-Fructose 1,6-bisphosphate => D-Fructose 6-phosphate. D-Fructose 1,6-bisphosphate + H2O <=> D-Fructose 6-phosphate + Orthophosphate (R00762, EC 3.1.3.11). Catalysed by fructose-1,6-bisphosphatase I: Varpa_4381.
7. D-Fructose 6-phosphate + D-Glyceraldehyde 3-phosphate <=> D-Erythrose 4-phosphate + D-Xylulose 5-phosphate (R01067, EC 2.2.1.1). Catalysed by transketolase: Varpa_5974.
8. D-Erythrose 4-phosphate + Glycerone phosphate => Sedoheptulose 1,7-bisphosphate. Sedoheptulose 1,7-bisphosphate <=> Glycerone phosphate + D-Erythrose 4-phosphate (R01829, EC 4.1.2.13). Catalysed by fructose-bisphosphate aldolase, class I: Varpa_2645; fructose-bisphosphate aldolase, class II: Varpa_5817.
9. From the product of step 7: D-Erythrose 4-phosphate + D-Fructose 6-phosphate <=> Sedoheptulose 7-phosphate + D-Glyceraldehyde 3-phosphate. Sedoheptulose 7-phosphate + D-Glyceraldehyde 3-phosphate <=> D-Erythrose 4-phosphate + D-Fructose 6-phosphate (R08575, EC 2.2.1.2). Catalysed by transaldolase: Varpa_1186.
10. From the product of step 8: Sedoheptulose 1,7-bisphosphate => Sedoheptulose 7-phosphate. Reaction R01845. No gene is listed for this step.
11. Sedoheptulose 7-phosphate + D-Glyceraldehyde 3-phosphate <=> D-Ribose 5-phosphate + D-Xylulose 5-phosphate (R01641, EC 2.2.1.1). Catalysed by transketolase: Varpa_5974.
12. D-Ribose 5-phosphate <=> D-Ribulose 5-phosphate (R01056, EC 5.3.1.6). Catalysed by ribose 5-phosphate isomerase A: Varpa_3736.
13. From the product of step 11: D-Xylulose 5-phosphate <=> D-Ribulose 5-phosphate. D-Ribulose 5-phosphate <=> D-Xylulose 5-phosphate (R01529, EC 5.1.3.1). Catalysed by ribulose-phosphate 3-epimerase: Varpa_0528.
14. D-Ribulose 5-phosphate => D-Ribulose 1,5-bisphosphate. ATP + D-Ribulose 5-phosphate <=> ADP + D-Ribulose 1,5-bisphosphate (R01523, EC 2.7.1.19). Catalysed by phosphoribulokinase: Varpa_3603.

## Pentose phosphate pathway (Pentose phosphate cycle) (module M00004, complete in this genome)
1. beta-D-Glucose 6-phosphate => D-Glucono-1,5-lactone 6-phosphate. beta-D-Glucose 6-phosphate + NADP+ <=> D-Glucono-1,5-lactone 6-phosphate + NADPH + H+ (R02736, EC 1.1.1.363, 1.1.1.49). Catalysed by glucose-6-phosphate 1-dehydrogenase: Varpa_1180. Alternatively: beta-D-Glucose 6-phosphate + NAD+ <=> D-Glucono-1,5-lactone 6-phosphate + NADH + H+ (R10907, EC 1.1.1.363). Catalysed by glucose-6-phosphate 1-dehydrogenase: Varpa_1180.
2. D-Glucono-1,5-lactone 6-phosphate => 6-Phospho-D-gluconate. D-Glucono-1,5-lactone 6-phosphate + H2O <=> 6-Phospho-D-gluconate (R02035, EC 3.1.1.31). Catalysed by 6-phosphogluconolactonase: Varpa_1296, Varpa_1306, Varpa_1889.
3. 6-Phospho-D-gluconate => D-Ribulose 5-phosphate. 6-Phospho-D-gluconate + NADP+ <=> D-Ribulose 5-phosphate + CO2 + NADPH + H+ (R01528, EC 1.1.1.44). Catalysed by 6-phosphogluconate dehydrogenase: Varpa_1860. Alternatively: 6-Phospho-D-gluconate + NAD+ <=> D-Ribulose 5-phosphate + CO2 + NADH + H+ (R10221, EC 1.1.1.343). Catalysed by 6-phosphogluconate dehydrogenase: Varpa_1860.
4. D-Ribulose 5-phosphate <=> D-Xylulose 5-phosphate. Reaction R01529 (Varpa_0528), as in step 13 of module M00165.
5. From the product of step 3: D-Ribulose 5-phosphate <=> D-Ribose 5-phosphate. Reaction R01056 (Varpa_3736), as in step 12 of module M00165.
6. D-Ribose 5-phosphate + D-Xylulose 5-phosphate <=> Sedoheptulose 7-phosphate + D-Glyceraldehyde 3-phosphate. Reaction R01641 (Varpa_5974), as in step 11 of module M00165.
7. Sedoheptulose 7-phosphate + D-Glyceraldehyde 3-phosphate <=> D-Erythrose 4-phosphate + D-Fructose 6-phosphate. Reaction R08575 (Varpa_1186), as in step 9 of module M00165.
8. D-Erythrose 4-phosphate + D-Xylulose 5-phosphate <=> D-Fructose 6-phosphate + D-Glyceraldehyde 3-phosphate. Reaction R01067 (Varpa_5974), as in step 7 of module M00165.
9. D-Fructose 6-phosphate <=> alpha-D-Glucose 6-phosphate. alpha-D-Glucose 6-phosphate <=> D-Fructose 6-phosphate (R13199, EC 5.3.1.9). Catalysed by glucose-6-phosphate isomerase: Varpa_1187.
10. alpha-D-Glucose 6-phosphate <=> beta-D-Glucose 6-phosphate (R02739, EC 5.3.1.9). Catalysed by glucose-6-phosphate isomerase: Varpa_1187.

## Glycolysis (Embden-Meyerhof pathway), glucose => pyruvate (module M00001, complete in this genome)
1. alpha-D-Glucose => alpha-D-Glucose 6-phosphate. ATP + alpha-D-Glucose <=> ADP + alpha-D-Glucose 6-phosphate (R01786, EC 2.7.1.2). Catalysed by glucokinase: Varpa_1046.
2. alpha-D-Glucose 6-phosphate <=> D-Fructose 6-phosphate. Reaction R13199 (Varpa_1187), as in step 9 of module M00004.
3. D-Fructose 6-phosphate => D-Fructose 1,6-bisphosphate. ATP + D-Fructose 6-phosphate <=> ADP + D-Fructose 1,6-bisphosphate (R00756, EC 2.7.1.11). Catalysed by ATP-dependent phosphofructokinase / diphosphate-dependent phosphofructokinase: Varpa_0462.
4. D-Fructose 1,6-bisphosphate <=> Glycerone phosphate + D-Glyceraldehyde 3-phosphate. Reaction R01068 (Varpa_2645, Varpa_5817), as in step 5 of module M00165.
5. Glycerone phosphate <=> D-Glyceraldehyde 3-phosphate. Reaction R01015 (Varpa_4027), as in step 4 of module M00165.
6. D-Glyceraldehyde 3-phosphate <=> 3-Phospho-D-glyceroyl phosphate. Reaction R01061 (Varpa_5973), as in step 3 of module M00165.
7. 3-Phospho-D-glyceroyl phosphate <=> 3-Phospho-D-glycerate. Reaction R01512 (Varpa_5822), as in step 2 of module M00165.
8. 3-Phospho-D-glycerate <=> 2-Phospho-D-glycerate. 2-Phospho-D-glycerate <=> 3-Phospho-D-glycerate (R01518, EC 5.4.2.11). Catalysed by 2,3-bisphosphoglycerate-dependent phosphoglycerate mutase: Varpa_4770; 2,3-bisphosphoglycerate-dependent phosphoglycerate mutase: Varpa_1032, Varpa_5014.
9. 2-Phospho-D-glycerate <=> Phosphoenolpyruvate. 2-Phospho-D-glycerate <=> Phosphoenolpyruvate + H2O (R00658, EC 4.2.1.11). Catalysed by enolase 1/2/3: Varpa_2167.
10. Phosphoenolpyruvate => Pyruvate. ATP + Pyruvate <=> ADP + Phosphoenolpyruvate (R00200, EC 2.7.1.40). Catalysed by pyruvate kinase: Varpa_5191, Varpa_5821.

## Citrate cycle (TCA cycle, Krebs cycle) (module M00009, complete in this genome)
1. Acetyl-CoA + Oxaloacetate <=> Citrate. Citrate + CoA <=> Acetyl-CoA + H2O + Oxaloacetate (R00351, EC 2.3.3.1, 2.3.3.5). Catalysed by citrate synthase: Varpa_1410, Varpa_1569, Varpa_5343, Varpa_5723, Varpa_5724; 2-methylcitrate synthase: Varpa_3646.
2. Citrate => Isocitrate. Citrate <=> cis-Aconitate + H2O (R01325, EC 4.2.1.3). Catalysed by aconitate hydratase: Varpa_1593; aconitate hydratase 2 / 2-methylisocitrate dehydratase: Varpa_1580. Then: Isocitrate <=> cis-Aconitate + H2O (R01900, EC 4.2.1.3). Catalysed by aconitate hydratase: Varpa_1593; aconitate hydratase 2 / 2-methylisocitrate dehydratase: Varpa_1580. Alternatively: Citrate <=> Isocitrate (R01324, EC 4.2.1.3). Catalysed by aconitate hydratase: Varpa_1593; aconitate hydratase 2 / 2-methylisocitrate dehydratase: Varpa_1580.
3. Isocitrate => 2-Oxoglutarate. Isocitrate + NADP+ <=> Oxalosuccinate + NADPH + H+ (R01899, EC 1.1.1.42). Catalysed by isocitrate dehydrogenase: Varpa_1457, Varpa_3278. Then: Oxalosuccinate <=> 2-Oxoglutarate + CO2 (R00268, EC 1.1.1.42). Catalysed by isocitrate dehydrogenase: Varpa_1457, Varpa_3278. Alternatively: Isocitrate + NADP+ <=> 2-Oxoglutarate + CO2 + NADPH + H+ (R00267, EC 1.1.1.42). Catalysed by isocitrate dehydrogenase: Varpa_1457, Varpa_3278. Alternatively: Isocitrate + NAD+ <=> 2-Oxoglutarate + CO2 + NADH + H+ (R00709, EC 1.1.1.41). Catalysed by isocitrate dehydrogenase (NAD+): Varpa_4752.
4. 2-Oxoglutarate + Enzyme N6-(lipoyl)lysine => [Dihydrolipoyllysine-residue succinyltransferase] S-succinyldihydrolipoyllysine. 2-Oxoglutarate + Thiamin diphosphate <=> 3-Carboxy-1-hydroxypropyl-ThPP + CO2 (R00621, EC 1.2.4.2). Catalysed by 2-oxoglutarate dehydrogenase E1 component: Varpa_3719. Then: 3-Carboxy-1-hydroxypropyl-ThPP + Enzyme N6-(lipoyl)lysine <=> [Dihydrolipoyllysine-residue succinyltransferase] S-succinyldihydrolipoyllysine + Thiamin diphosphate (R03316, EC 1.2.4.2). Catalysed by 2-oxoglutarate dehydrogenase E1 component: Varpa_3719. Alternatively: 2-Oxoglutarate + Enzyme N6-(lipoyl)lysine <=> [Dihydrolipoyllysine-residue succinyltransferase] S-succinyldihydrolipoyllysine + CO2 (R01700, EC 1.2.4.2). Catalysed by 2-oxoglutarate dehydrogenase E1 component: Varpa_3719.
5. [Dihydrolipoyllysine-residue succinyltransferase] S-succinyldihydrolipoyllysine => Succinyl-CoA + Enzyme N6-(dihydrolipoyl)lysine. Succinyl-CoA + Enzyme N6-(dihydrolipoyl)lysine <=> CoA + [Dihydrolipoyllysine-residue succinyltransferase] S-succinyldihydrolipoyllysine (R02570, EC 2.3.1.61). Catalysed by 2-oxoglutarate dehydrogenase E2 component (dihydrolipoamide succinyltransferase): Varpa_3718.
6. Enzyme N6-(dihydrolipoyl)lysine => Enzyme N6-(lipoyl)lysine. Enzyme N6-(dihydrolipoyl)lysine + NAD+ <=> Enzyme N6-(lipoyl)lysine + NADH + H+ (R07618, EC 1.8.1.4). Catalysed by dihydrolipoyl dehydrogenase: Varpa_3717, Varpa_3727.
Alternative to steps 4-5: 2-Oxoglutarate <=> Succinyl-CoA. 2 Reduced ferredoxin + Succinyl-CoA + CO2 + 2 H+ <=> 2 Oxidized ferredoxin + 2-Oxoglutarate + CoA (R01197, EC 1.2.7.11, 1.2.7.3). Catalysed by 2-oxoglutarate/2-oxoacid ferredoxin oxidoreductase subunit alpha: Varpa_2456; 2-oxoglutarate/2-oxoacid ferredoxin oxidoreductase subunit beta: Varpa_2457.
7. Succinyl-CoA <=> Succinate. ATP + Succinate + CoA <=> ADP + Orthophosphate + Succinyl-CoA (R00405, EC 6.2.1.5). Catalysed by succinyl-CoA synthetase alpha subunit: Varpa_5195, Varpa_5914; succinyl-CoA synthetase beta subunit: Varpa_5196, Varpa_5915.
8. Succinate <=> Fumarate. Quinone + Succinate <=> Hydroquinone + Fumarate (R02164, EC 1.3.5.1). Catalysed by succinate dehydrogenase flavoprotein subunit: Varpa_1572; succinate dehydrogenase iron-sulfur subunit: Varpa_1571; succinate dehydrogenase cytochrome b subunit: Varpa_1574; succinate dehydrogenase membrane anchor subunit: Varpa_1573.
9. Fumarate <=> (S)-Malate. (S)-Malate <=> Fumarate + H2O (R01082, EC 4.2.1.2). Catalysed by fumarate hydratase, class I: Varpa_3414; fumarate hydratase, class II: Varpa_3410.
10. (S)-Malate <=> Oxaloacetate. (S)-Malate + NAD+ <=> Oxaloacetate + NADH + H+ (R00342, EC 1.1.1.37). Catalysed by malate dehydrogenase: Varpa_1576.

## Methylcitrate cycle (module M00982, complete in this genome)
1. Oxaloacetate + Propanoyl-CoA <=> 2-Methylcitrate. 2-Methylcitrate + CoA <=> Propanoyl-CoA + Oxaloacetate + H2O (R00931, EC 2.3.3.5). Catalysed by 2-methylcitrate synthase: Varpa_3646.
2. 2-Methylcitrate => 2-Methyl-trans-aconitate. 2-Methylcitrate <=> 2-Methyl-trans-aconitate + H2O (R11263, EC 4.2.1.117). Catalysed by 2-methylcitrate dehydratase (2-methyl-trans-aconitate forming): Varpa_3645.
3. 2-Methyl-trans-aconitate <=> (Z)-But-2-ene-1,2,3-tricarboxylate (R11264, EC 5.3.3.-). Catalysed by 2-methylaconitate isomerase: Varpa_3644.
4. (Z)-But-2-ene-1,2,3-tricarboxylate <=> (2S,3R)-3-Hydroxybutane-1,2,3-tricarboxylate. (2S,3R)-3-Hydroxybutane-1,2,3-tricarboxylate <=> (Z)-But-2-ene-1,2,3-tricarboxylate + H2O (R04425, EC 4.2.1.99). Catalysed by aconitate hydratase 2 / 2-methylisocitrate dehydratase: Varpa_1580.
5. (2S,3R)-3-Hydroxybutane-1,2,3-tricarboxylate <=> Succinate. (2S,3R)-3-Hydroxybutane-1,2,3-tricarboxylate <=> Pyruvate + Succinate (R00409, EC 4.1.3.30). Catalysed by isocitrate/methylisocitrate lyase: Varpa_3949.
6. Succinate <=> Fumarate. Reaction R02164 (Varpa_1572, Varpa_1571, Varpa_1574, Varpa_1573), as in step 8 of module M00009.
7. Fumarate <=> (S)-Malate. Reaction R01082 (Varpa_3414, Varpa_3410), as in step 9 of module M00009.
8. (S)-Malate <=> Oxaloacetate. Reaction R00342 (Varpa_1576), as in step 10 of module M00009.

## Glyoxylate cycle (module M00012, complete in this genome)
1. Acetyl-CoA + Oxaloacetate <=> Citrate. Reaction R00351 (Varpa_1410, Varpa_1569, Varpa_5343, Varpa_5723, Varpa_5724, Varpa_3646), as in step 1 of module M00009.
2. Citrate => cis-Aconitate. Reaction R01325 (Varpa_1593, Varpa_1580), as in step 2 of module M00009.
3. cis-Aconitate => Isocitrate. Reaction R01900 (Varpa_1593, Varpa_1580), as in step 2 of module M00009.
4. Isocitrate => Glyoxylate. Isocitrate <=> Succinate + Glyoxylate (R00479, EC 4.1.3.1). Catalysed by isocitrate/methylisocitrate lyase: Varpa_3949.
5. Acetyl-CoA + Glyoxylate <=> (S)-Malate. (S)-Malate + CoA <=> Acetyl-CoA + H2O + Glyoxylate (R00472, EC 2.3.3.9). Catalysed by malate synthase: Varpa_0471.
6. (S)-Malate <=> Oxaloacetate. Reaction R00342 (Varpa_1576), as in step 10 of module M00009.

## Entner-Doudoroff pathway, glucose-6P => glyceraldehyde-3P + pyruvate (module M00008, complete in this genome)
1. beta-D-Glucose 6-phosphate => D-Glucono-1,5-lactone 6-phosphate. Reaction R02736 (Varpa_1180), as in step 1 of module M00004.
2. D-Glucono-1,5-lactone 6-phosphate => 6-Phospho-D-gluconate. Reaction R02035 (Varpa_1296, Varpa_1306, Varpa_1889), as in step 2 of module M00004.
3. 6-Phospho-D-gluconate => 2-Dehydro-3-deoxy-6-phospho-D-gluconate. 6-Phospho-D-gluconate <=> 2-Dehydro-3-deoxy-6-phospho-D-gluconate + H2O (R02036, EC 4.2.1.12). Catalysed by phosphogluconate dehydratase: Varpa_4283.
4. 2-Dehydro-3-deoxy-6-phospho-D-gluconate <=> D-Glyceraldehyde 3-phosphate + Pyruvate (R05605, EC 4.1.2.14). Catalysed by 2-dehydro-3-deoxyphosphogluconate aldolase / (4S)-4-hydroxy-2-oxoglutarate aldolase: Varpa_4282.

## Glycine cleavage system (module M00621, complete in this genome)
1. Glycine + Lipoylprotein <=> [Protein]-S8-aminomethyldihydrolipoyllysine + CO2 (R03425, EC 1.4.4.2). Catalysed by glycine cleavage system P protein (glycine dehydrogenase): Varpa_2330.
2. [Protein]-S8-aminomethyldihydrolipoyllysine + Tetrahydrofolate <=> Dihydrolipoylprotein + 5,10-Methylenetetrahydrofolate + Ammonia (R04125, EC 2.1.2.10). Catalysed by glycine cleavage system T protein (aminomethyltransferase): Varpa_2332.
3. Dihydrolipoylprotein => Lipoylprotein. Dihydrolipoylprotein + NAD+ <=> Lipoylprotein + NADH + H+ (R03815, EC 1.8.1.4). Catalysed by dihydrolipoyl dehydrogenase: Varpa_3717, Varpa_3727.
4. From the substrate of step 2: Glycine + Tetrahydrofolate => Ammonia + 5,10-Methylenetetrahydrofolate. Glycine + Tetrahydrofolate + NAD+ <=> 5,10-Methylenetetrahydrofolate + Ammonia + CO2 + NADH + H+ (R01221, EC 1.4.1.27). Catalysed by glycine cleavage system P protein (glycine dehydrogenase): Varpa_2330; dihydrolipoyl dehydrogenase: Varpa_3717, Varpa_3727; glycine cleavage system T protein (aminomethyltransferase): Varpa_2332; glycine cleavage system H protein: Varpa_2331.

## Serine biosynthesis, glycerate-3P => serine (module M00020, complete in this genome)
1. 3-Phospho-D-glycerate => 3-Phosphonooxypyruvate. 3-Phospho-D-glycerate + NAD+ <=> 3-Phosphonooxypyruvate + NADH + H+ (R01513, EC 1.1.1.95). Catalysed by D-3-phosphoglycerate dehydrogenase / 2-oxoglutarate reductase: Varpa_3128, Varpa_3293, Varpa_3905, Varpa_4804.
2. 3-Phosphonooxypyruvate => O-Phospho-L-serine. O-Phospho-L-serine + 2-Oxoglutarate <=> 3-Phosphonooxypyruvate + L-Glutamate (R04173, EC 2.6.1.52). Catalysed by phosphoserine aminotransferase: Varpa_1780.
3. O-Phospho-L-serine => L-Serine. O-Phospho-L-serine + H2O <=> L-Serine + Orthophosphate (R00582, EC 3.1.3.3). Catalysed by phosphoserine phosphatase: Varpa_3345.

## Cysteine biosynthesis, serine => cysteine (module M00021, complete in this genome)
1. L-Serine => O-Acetyl-L-serine. L-Serine + Acetyl-CoA <=> O-Acetyl-L-serine + CoA (R00586, EC 2.3.1.30). Catalysed by serine O-acetyltransferase: Varpa_2682, Varpa_4100.
2. O-Acetyl-L-serine + Hydrogen sulfide => L-Cysteine. O-Acetyl-L-serine + Hydrogen sulfide <=> L-Cysteine + Acetate (R00897, EC 2.5.1.47). Catalysed by cysteine synthase: Varpa_0905, Varpa_3994.

## Phosphate acetyltransferase-acetate kinase pathway, acetyl-CoA => acetate (module M00579, complete in this genome)
1. Acetyl-CoA <=> Acetyl phosphate. Acetyl-CoA + Orthophosphate <=> CoA + Acetyl phosphate (R00230, EC 2.3.1.8). Catalysed by phosphate acetyltransferase: Varpa_4387.
2. Acetyl phosphate <=> Acetate. ATP + Acetate <=> ADP + Acetyl phosphate (R00315, EC 2.7.2.1). Catalysed by acetate kinase: Varpa_4402.

## Dicarboxylate-hydroxybutyrate cycle (module M00374, partly present)
1. Acetyl-CoA <=> Pyruvate. 2 Reduced ferredoxin + Acetyl-CoA + CO2 + 2 H+ <=> 2 Oxidized ferredoxin + Pyruvate + CoA (R01196, EC 1.2.7.11). Catalysed by 2-oxoglutarate/2-oxoacid ferredoxin oxidoreductase subunit alpha: Varpa_2456; 2-oxoglutarate/2-oxoacid ferredoxin oxidoreductase subunit beta: Varpa_2457.
2. Pyruvate => Phosphoenolpyruvate. ATP + Pyruvate + H2O <=> AMP + Phosphoenolpyruvate + Orthophosphate (R00199, EC 2.7.9.2). Catalysed by pyruvate, water dikinase: Varpa_2077.
3. Phosphoenolpyruvate => Oxaloacetate. Orthophosphate + Oxaloacetate <=> H2O + Phosphoenolpyruvate + CO2 (R00345, EC 4.1.1.31). Catalysed by phosphoenolpyruvate carboxylase: Varpa_1512.
4. Oxaloacetate <=> (S)-Malate. Reaction R00342 (Varpa_1576), as in step 10 of module M00009.
5. (S)-Malate <=> Fumarate. Reaction R01082 (Varpa_3414, Varpa_3410), as in step 9 of module M00009.
6. Fumarate <=> Succinate. Reaction R02164 (Varpa_1572, Varpa_1571, Varpa_1574, Varpa_1573), as in step 8 of module M00009.
7. Succinate <=> Succinyl-CoA. Reaction R00405 (Varpa_5195, Varpa_5914, Varpa_5196, Varpa_5915), as in step 7 of module M00009.
8. Succinyl-CoA => Succinate semialdehyde. Reaction R09280. No gene is listed for this step.
9. Succinate semialdehyde <=> 4-Hydroxybutanoic acid. Reaction R09281. No gene is listed for this step.
10. 4-Hydroxybutanoic acid => 4-Hydroxybutyryl-CoA. Reaction R09279. No gene is listed for this step.
11. 4-Hydroxybutyryl-CoA <=> Crotonoyl-CoA. 4-Hydroxybutyryl-CoA <=> Crotonoyl-CoA + H2O (R10782, EC 4.2.1.120). Catalysed by 4-hydroxybutyryl-CoA dehydratase / vinylacetyl-CoA-Delta-isomerase: Varpa_3723.
12. Crotonoyl-CoA <=> (S)-3-Hydroxybutanoyl-CoA. Reaction R03026. No gene is listed for this step.
13. (S)-3-Hydroxybutanoyl-CoA <=> Acetoacetyl-CoA. (S)-3-Hydroxybutanoyl-CoA + NAD+ <=> Acetoacetyl-CoA + NADH + H+ (R01975, EC 1.1.1.35). Catalysed by 3-hydroxyacyl-CoA dehydrogenase: Varpa_0837, Varpa_0880, Varpa_3186.
14. Acetoacetyl-CoA <=> Acetyl-CoA. 2 Acetyl-CoA <=> CoA + Acetoacetyl-CoA (R00238, EC 2.3.1.9). Catalysed by acetyl-CoA C-acetyltransferase: Varpa_0733, Varpa_0879, Varpa_2110, Varpa_3184, Varpa_3867, Varpa_5266, Varpa_5373.

## Photorespiration (module M00532, partly present)
1. D-Ribulose 1,5-bisphosphate => 2-Phosphoglycolate + 3-Phospho-D-glycerate. D-Ribulose 1,5-bisphosphate + Oxygen <=> 3-Phospho-D-glycerate + 2-Phosphoglycolate (R03140, EC 4.1.1.39). Catalysed by ribulose-bisphosphate carboxylase large chain: Varpa_3601.
2. 2-Phosphoglycolate => Glycolate. Reaction R01334. No gene is listed for this step.
3. Glycolate + Oxygen => Glyoxylate + Hydrogen peroxide. Reaction R00475. No gene is listed for this step.
4. Hydrogen peroxide => Oxygen. 2 Hydrogen peroxide <=> Oxygen + 2 H2O (R00009, EC 1.11.1.6). Catalysed by catalase: Varpa_0535, Varpa_3022.
5. From the product of step 3: Glyoxylate + L-Glutamate => 2-Oxoglutarate + Glycine. Glycine + 2-Oxoglutarate <=> Glyoxylate + L-Glutamate (R00372, EC 2.6.1.44). Catalysed by alanine-glyoxylate transaminase / serine-glyoxylate transaminase / serine-pyruvate transaminase: Varpa_3160.
Alternative to step 5: Glyoxylate => Glycine. L-Alanine + Glyoxylate <=> Pyruvate + Glycine (R00369, EC 2.6.1.44). Catalysed by alanine-glyoxylate transaminase / serine-glyoxylate transaminase / serine-pyruvate transaminase: Varpa_3160.
6. Glycine => L-Serine. 5,10-Methylenetetrahydrofolate + Glycine + H2O <=> Tetrahydrofolate + L-Serine (R00945, EC 2.1.2.1). Catalysed by glycine hydroxymethyltransferase: Varpa_3514.
7. L-Serine + Glyoxylate <=> Hydroxypyruvate + Glycine (R00588, EC 2.6.1.45). Catalysed by alanine-glyoxylate transaminase / serine-glyoxylate transaminase / serine-pyruvate transaminase: Varpa_3160.
8. Hydroxypyruvate => D-Glycerate. Reaction R01388 or R01392. No gene is listed for this step.
9. D-Glycerate => 3-Phospho-D-glycerate. Reaction R01514. No gene is listed for this step.
10. From the product of step 7: Glycine => Ammonia. Reaction R01221 (Varpa_2330, Varpa_3717, Varpa_3727, Varpa_2332, Varpa_2331), as in step 4 of module M00621.

## Propanoyl-CoA metabolism, propanoyl-CoA => succinyl-CoA (module M00741, partly present)
1. Propanoyl-CoA => (S)-Methylmalonyl-CoA. ATP + Propanoyl-CoA + HCO3- <=> ADP + Orthophosphate + (S)-Methylmalonyl-CoA (R01859, EC 6.4.1.3). Catalysed by propionyl-CoA carboxylase alpha subunit: Varpa_3760; propionyl-CoA carboxylase beta subunit: Varpa_3761; acetyl-CoA/propionyl-CoA/long-chain acyl-CoA carboxylase, biotin carboxylase, biotin carboxyl carrier protein: Varpa_0701.
2. (S)-Methylmalonyl-CoA => (R)-Methylmalonyl-CoA. Reaction R02765. No gene is listed for this step.
3. (R)-Methylmalonyl-CoA <=> Succinyl-CoA (R00833, EC 5.4.99.2). Catalysed by methylmalonyl-CoA mutase: Varpa_3765.

## Further reactions
Acetyl-CoA => Malonyl-CoA. ATP + Acetyl-CoA + HCO3- <=> ADP + Orthophosphate + Malonyl-CoA (R00742, EC 6.4.1.2). Catalysed by acetyl-CoA carboxylase, biotin carboxylase subunit: Varpa_1007; acetyl-CoA carboxylase carboxyl transferase subunit alpha: Varpa_3503; acetyl-CoA carboxylase carboxyl transferase subunit beta: Varpa_1558; acetyl-CoA carboxylase biotin carboxyl carrier protein: Varpa_1006; acetyl-CoA/propionyl-CoA/long-chain acyl-CoA carboxylase, biotin carboxylase, biotin carboxyl carrier protein: Varpa_0701.
Acetoacetyl-CoA <=> (R)-3-Hydroxybutanoyl-CoA. (R)-3-Hydroxybutanoyl-CoA + NADP+ <=> Acetoacetyl-CoA + NADPH + H+ (R01977, EC 1.1.1.36). Catalysed by acetoacetyl-CoA reductase: Varpa_0734, Varpa_3856.
(R)-3-Hydroxybutanoyl-CoA <=> Crotonoyl-CoA. (R)-3-Hydroxybutanoyl-CoA <=> Crotonoyl-CoA + H2O (R03027, EC 4.2.1.55). Catalysed by 3-hydroxybutyryl-CoA dehydratase: Varpa_3642.
D-Glycerate => 2-Phospho-D-glycerate. D-Glycerate + ATP <=> 2-Phospho-D-glycerate + ADP (R08572, EC 2.7.1.165). Catalysed by glycerate 2-kinase: Varpa_4534.
Acetate => Acetyl-CoA. ATP + Acetate + CoA <=> AMP + Diphosphate + Acetyl-CoA (R00235, EC 6.2.1.1). Catalysed by acetyl-CoA synthetase: Varpa_3406.
10-Formyltetrahydrofolate => 5,10-Methenyltetrahydrofolate. 5,10-Methenyltetrahydrofolate + H2O <=> 10-Formyltetrahydrofolate + H+ (R01655, EC 3.5.4.9). Catalysed by methylenetetrahydrofolate dehydrogenase (NADP+) / methenyltetrahydrofolate cyclohydrolase: Varpa_3733.
5,10-Methenyltetrahydrofolate => 5,10-Methylenetetrahydrofolate. 5,10-Methylenetetrahydrofolate + NADP+ <=> 5,10-Methenyltetrahydrofolate + NADPH (R01220, EC 1.5.1.5). Catalysed by methylenetetrahydrofolate dehydrogenase (NADP+) / methenyltetrahydrofolate cyclohydrolase: Varpa_3733.
5,10-Methylenetetrahydrofolate => 5-Methyltetrahydrofolate. 5-Methyltetrahydrofolate + NAD+ <=> 5,10-Methylenetetrahydrofolate + NADH + H+ (R07168, EC 1.5.1.54). Catalysed by methylenetetrahydrofolate reductase (NADH): Varpa_5310.
Propanoyl-CoA => Propenoyl-CoA. Electron-transferring flavoprotein + Propanoyl-CoA <=> Reduced electron-transferring flavoprotein + Propenoyl-CoA (R04432, EC 1.3.8.1). Catalysed by butyryl-CoA dehydrogenase: Varpa_5371.
3-Oxopropanoate => Acetyl-CoA. 3-Oxopropanoate + CoA + NAD+ <=> Acetyl-CoA + CO2 + NADH + H+ (R00705, EC 1.2.1.18, 1.2.1.27). Catalysed by malonate-semialdehyde dehydrogenase (acetylating) / methylmalonate-semialdehyde dehydrogenase: Varpa_0312, Varpa_1741, Varpa_2387.
3-Oxopropanoate => Acetyl-CoA. 3-Oxopropanoate + CoA + NADP+ <=> Acetyl-CoA + CO2 + NADPH + H+ (R00706, EC 1.2.1.18). Catalysed by malonate-semialdehyde dehydrogenase (acetylating) / methylmalonate-semialdehyde dehydrogenase: Varpa_0312, Varpa_1741, Varpa_2387.
(S)-Malate <=> Pyruvate + CO2. (S)-Malate + NADP+ <=> Pyruvate + CO2 + NADPH + H+ (R00216, EC 1.1.1.40). Catalysed by malate dehydrogenase (oxaloacetate-decarboxylating)(NADP+): Varpa_4575, Varpa_5991.
D-Ribose 5-phosphate <=> 5-Phospho-alpha-D-ribose 1-diphosphate. ATP + D-Ribose 5-phosphate <=> AMP + 5-Phospho-alpha-D-ribose 1-diphosphate (R01049, EC 2.7.6.1). Catalysed by ribose-phosphate pyrophosphokinase: Varpa_4998.
2-Oxoglutarate <=> L-Glutamate. L-Glutamate + NADP+ + H2O <=> 2-Oxoglutarate + Ammonia + NADPH + H+ (R00248, EC 1.4.1.3). Catalysed by glutamate dehydrogenase (NAD(P)+): Varpa_5470.
Pyruvate => Acetyl-CoA. Pyruvate + CoA + NAD+ <=> Acetyl-CoA + CO2 + NADH + H+ (R00209, EC 1.2.1.104). Catalysed by pyruvate dehydrogenase E1 component: Varpa_3730, Varpa_5865; dihydrolipoyl dehydrogenase: Varpa_3717, Varpa_3727; pyruvate dehydrogenase E2 component (dihydrolipoyllysine-residue acetyltransferase): Varpa_3729.
Succinate semialdehyde <=> 4-Hydroxybutanoic acid. 4-Hydroxybutanoic acid + NAD+ <=> Succinate semialdehyde + NADH + H+ (R01644, EC 1.1.1.61). Catalysed by 4-hydroxybutyrate dehydrogenase: Varpa_3110.
Crotonoyl-CoA => Butanoyl-CoA. Butanoyl-CoA + NAD+ <=> Crotonoyl-CoA + NADH + H+ (R01171, EC 1.3.1.44). Catalysed by enoyl-[acyl-carrier protein] reductase / trans-2-enoyl-CoA reductase (NAD+): Varpa_4699.
Butanoyl-CoA => Crotonoyl-CoA. Butanoyl-CoA + FAD <=> FADH2 + Crotonoyl-CoA (R01175, EC 1.3.8.1). Catalysed by butyryl-CoA dehydrogenase: Varpa_5371.
(S)-3-Hydroxybutanoyl-CoA <=> Acetoacetyl-CoA. (S)-3-Hydroxybutanoyl-CoA + NADP+ <=> Acetoacetyl-CoA + NADPH + H+ (R01976, EC 1.1.1.157). Catalysed by 3-hydroxybutyryl-CoA dehydrogenase: Varpa_1642, Varpa_3295, Varpa_5624.
2-Oxoglutarate => Succinyl-CoA. 2-Oxoglutarate + CoA + NAD+ <=> Succinyl-CoA + CO2 + NADH + H+ (R08549, EC 1.2.1.105). Catalysed by 2-oxoglutarate dehydrogenase E1 component: Varpa_3719; dihydrolipoyl dehydrogenase: Varpa_3717, Varpa_3727; 2-oxoglutarate dehydrogenase E2 component (dihydrolipoamide succinyltransferase): Varpa_3718.
alpha-D-Glucose 6-phosphate <=> beta-D-Fructose 6-phosphate (R02740, EC 5.3.1.9). Catalysed by glucose-6-phosphate isomerase: Varpa_1187.
L-Serine => Ammonia + Pyruvate. L-Serine <=> Pyruvate + Ammonia (R00220, EC 4.3.1.19). Catalysed by threonine dehydratase: Varpa_0174, Varpa_0758, Varpa_1166, Varpa_4692.
Formate => CO2. Formate + NAD+ <=> H+ + CO2 + NADH (R00519, EC 1.17.1.9). Catalysed by formate dehydrogenase major subunit: Varpa_3611, Varpa_3618, Varpa_5183; formate dehydrogenase iron-sulfur subunit: Varpa_3619, Varpa_5184; formate dehydrogenase subunit delta: Varpa_5181; formate dehydrogenase subunit gamma: Varpa_3621, Varpa_5185; formate dehydrogenase beta subunit: Varpa_3612.
D-Gluconic acid => 6-Phospho-D-gluconate. ATP + D-Gluconic acid <=> ADP + 6-Phospho-D-gluconate (R01737, EC 2.7.1.12). Catalysed by gluconokinase: Varpa_4898.
Formaldehyde => Formate. S-Formylglutathione + H2O <=> Formate + Glutathione (R00527, EC 3.1.2.12). Catalysed by S-formylglutathione hydrolase: Varpa_1872.
Formaldehyde => Formate. S-(Hydroxymethyl)glutathione + NAD+ <=> S-Formylglutathione + NADH + H+ (R06983, EC 1.1.1.284). Catalysed by S-(hydroxymethyl)glutathione dehydrogenase / alcohol dehydrogenase: Varpa_1874.
Formamide => Formate + Ammonia. Formamide + H2O <=> Formate + Ammonia (R00524, EC 3.5.1.49). Catalysed by formamidase: Varpa_0279, Varpa_3561.
D-Glucono-1,5-lactone => D-Gluconic acid. D-Glucono-1,5-lactone + H2O <=> D-Gluconic acid (R01519, EC 3.1.1.17). Catalysed by gluconolactonase: Varpa_0801, Varpa_1476, Varpa_1904, Varpa_2275, Varpa_4397.

## Modules complete in this genome
Serine biosynthesis, glycerate-3P => serine (M00020)
Cysteine biosynthesis, serine => cysteine (M00021)
Citrate cycle, first carbon oxidation, oxaloacetate => 2-oxoglutarate (M00010)
Citrate cycle, second carbon oxidation, 2-oxoglutarate => oxaloacetate (M00011)
Glyoxylate cycle (M00012)
Glycolysis, core module involving three-carbon compounds (M00002)
Pentose phosphate pathway (Pentose phosphate cycle) (M00004)
PRPP biosynthesis, ribose-5P => PRPP (M00005)
Pentose phosphate pathway, oxidative phase, glucose-6P => ribulose-5P (M00006)
Glycolysis (Embden-Meyerhof pathway), glucose => pyruvate (M00001)
Pentose phosphate pathway, non-oxidative phase, fructose-6P => ribose-5P (M00007)
Entner-Doudoroff pathway, glucose-6P => glyceraldehyde-3P + pyruvate (M00008)
Citrate cycle (TCA cycle, Krebs cycle) (M00009)
Glycine cleavage system (M00621)
Phosphate acetyltransferase-acetate kinase pathway, acetyl-CoA => acetate (M00579)
CAM (Crassulacean acid metabolism), dark (M00168)
Pyruvate oxidation, pyruvate => acetyl-CoA (M00307)
Reductive pentose phosphate cycle (Calvin cycle) (M00165)
Methylcitrate cycle (M00982)
